filtered-Reactions.tbl (DriesClose/Validation-PaRMMoSaHN): glyoxylate assimilation
Organism: an organism or community that the file does not name
4 reactions and 4 genes.

reaction | equation | compartment | EC | gene rule | PMID
carbonate hydro-lyase (carbon-dioxide-forming) | H+ + H2CO3 <=> H2O + CO2 | cytosol | 4.2.1.1 | - | -
Acetyl-CoA carbon-dioxide ligase | Acetyl-CoA + carboxybiotin => Malonyl-CoA + BIOT | cytosol | 2.1.3.15 | KDHFCO_09220 and KDHFCO_09225 | -
biotin-carboxyl-carrier-protein:carbon-dioxide ligase (ADP-forming) | ATP + H2CO3 + Holo-[carboxylase] => Phosphate + H+ + ADP + Carboxybiotin-carboxyl-carrier protein | cytosol | 6.3.4.14 | KDHFCO_03370 or KDHFCO_09230 | -
Acetyl-CoA:carbon-dioxide ligase (ADP-forming) | Acetyl-CoA + Carboxybiotin-carboxyl-carrier protein => Malonyl-CoA + Holo-[carboxylase] | cytosol | 2.1.3.15 | KDHFCO_09220 and KDHFCO_09225 | -

Genes: KDHFCO_09220, KDHFCO_09225, KDHFCO_03370, KDHFCO_09230